O-Antigen repeat unit biosynthesis - Enterobacter sp. AN-K1
KEGG pathway enk00542
Organism: Enterobacter sp. AN-K1 (Prokaryotes > Bacteria > Enterobacteria > Enterobacter)
The steps and any description are KEGG's general ones. This genome's genes are matched to them by orthology.
Class: Metabolism > Glycan biosynthesis and metabolism

O-antigen is a repetitive glycan polymer synthesized as the most variable part in the lipopolysaccharide (LPS) biosynthesis (map00541). Structural diversity of O-antigen repeat units results from genetic diversity as summarized here for completely sequenced Escherichia coli genomes, many of which are for pathogenic strains.

Genes
- wecA (LOC22_11655): UDP-N-acetylglucosamine--undecaprenyl-phosphate N-acetylglucosaminephosphotransferase [K02851; EC 2.7.8.33, 2.7.8.35]
